ecModel_batch (SysBioChalmers/EnzymeConstrained_humanModels): Glycerophospholipid metabolism (part 2 of 2)
Organism: Homo sapiens
251 reactions and 66 genes.

- H2O + PS-LD pool -> pmet_HMR_0660 in the cytosol. (arm), encoded by PLD1 or PLD3 or PLD2.
- 0.00029869 prot_Q13393 [extracellular] + pmet_HMR_0660 [cytosol] -> H+ [cytosol] + phosphatidate-LD-PS pool [cytosol] + serine [cytosol]. (No1), encoded by PLD1.
- H2O + phosphatidate-LD-PS pool -> pmet_HMR_0599 in the cytosol. (arm), encoded by PLPP1 or LPIN2 or PLPPR2 or LPIN1 or PLPP5.
- 7.8468e-07 prot_O14494 [extracellular] + pmet_HMR_0599 [cytosol] -> 1,2-diacylglycerol-LD-PS pool [cytosol] + Pi [cytosol]. (No1), encoded by PLPP1.
- 7.8468e-07 prot_Q92539 [extracellular] + pmet_HMR_0599 [cytosol] -> 1,2-diacylglycerol-LD-PS pool [cytosol] + Pi [cytosol]. (No2), encoded by LPIN2.
- 7.8468e-07 prot_Q96GM1 [extracellular] + pmet_HMR_0599 [cytosol] -> 1,2-diacylglycerol-LD-PS pool [cytosol] + Pi [cytosol]. (No3), encoded by PLPPR2.
- 7.8468e-07 prot_Q14693 [extracellular] + pmet_HMR_0599 [cytosol] -> 1,2-diacylglycerol-LD-PS pool [cytosol] + Pi [cytosol]. (No4), encoded by LPIN1.
- 7.8468e-07 prot_Q8NEB5 [extracellular] + pmet_HMR_0599 [cytosol] -> 1,2-diacylglycerol-LD-PS pool [cytosol] + Pi [cytosol]. (No5), encoded by PLPP5.
- 0.00029869 prot_Q8IV08 [extracellular] + pmet_HMR_0660 [cytosol] -> H+ [cytosol] + phosphatidate-LD-PS pool [cytosol] + serine [cytosol]. (No2), encoded by PLD3.
- 0.00029869 prot_O14939 [extracellular] + pmet_HMR_0660 [cytosol] -> H+ [cytosol] + phosphatidate-LD-PS pool [cytosol] + serine [cytosol]. (No3), encoded by PLD2.
- 0.0046975 prot_Q9C0D9 [extracellular] + pmet_HMR_0615 [cytosol] -> CMP [cytosol] + H+ [cytosol] + PE-PS-LD pool [cytosol]. (No2), encoded by SELENOI.
- 5.1071e-06 prot_P35790 [extracellular] + pmet_HMR_0648 [cytosol] -> ADP [cytosol] + ethanolamine-phosphate [cytosol] + H+ [cytosol]. (No2), encoded by CHKA.
- pmet_HMR_0648 [cytosol] + 1.7361 prot_Q9HBU6 [extracellular] -> ADP [cytosol] + ethanolamine-phosphate [cytosol] + H+ [cytosol]. (No3), encoded by ETNK1.
- pmet_HMR_0636 [cytosol] + 3.6155e-06 prot_P35790 [extracellular] -> ADP [cytosol] + H+ [cytosol] + phosphocholine [cytosol]. (No2), encoded by CHKA.
- acylglycerone-phosphate [peroxisome] + Hydroxy Alkyl Chain [peroxisome] + 2.8935e-08 prot_O00116 [extracellular] -> alkyl-glycerone-3-phosphate [peroxisome] + H+ [peroxisome] + fatty acid pool [peroxisome]. (No1), encoded by AGPS.
- ATP + glycerone + 6.0518e-05 prot_Q3LXA3 -> ADP + DHAP + H+ in the extracellular. (No1), encoded by TKFC.
- acetylcholine + H2O + 1.9384e-07 prot_P06276 -> acetate + choline + H+ in the extracellular. (No1), encoded by BCHE.
- H2O + PC-LD pool -> pmet_HMR_8523 in the Golgi apparatus. (arm), encoded by PLD1 or PLD3 or PLD2.
- 0.00029869 prot_Q13393 [extracellular] + pmet_HMR_8523 [Golgi apparatus] -> choline [Golgi apparatus] + H+ [Golgi apparatus] + phosphatidate-LD-PC pool [Golgi apparatus]. (No1), encoded by PLD1.
- 0.00029869 prot_Q8IV08 [extracellular] + pmet_HMR_8523 [Golgi apparatus] -> choline [Golgi apparatus] + H+ [Golgi apparatus] + phosphatidate-LD-PC pool [Golgi apparatus]. (No2), encoded by PLD3.
- 0.00029869 prot_O14939 [extracellular] + pmet_HMR_8523 [Golgi apparatus] -> choline [Golgi apparatus] + H+ [Golgi apparatus] + phosphatidate-LD-PC pool [Golgi apparatus]. (No3), encoded by PLD2.
- CTP + H+ + phosphatidate-LD-PI pool -> pmet_CDSm in the mitochondria. Phosphatidate Cytidylyltransferase (arm), encoded by CDS2 or CDS1.
- 3.1141e-05 prot_O95674 [extracellular] + pmet_CDSm [mitochondria] -> PPi [mitochondria] + CDP-diacylglycerol-LD-PI pool [mitochondria]. Phosphatidate Cytidylyltransferase (No1), encoded by CDS2.
- 3.1141e-05 prot_Q92903 [extracellular] + pmet_CDSm [mitochondria] -> PPi [mitochondria] + CDP-diacylglycerol-LD-PI pool [mitochondria]. Phosphatidate Cytidylyltransferase (No2), encoded by CDS1.
- PE-LD pool [endoplasmic reticulum] + 3 SAM [endoplasmic reticulum] + 9.7012e-06 prot_Q9UBM1 [extracellular] -> 3 H+ [endoplasmic reticulum] + PC-LD pool [endoplasmic reticulum] + 3 SAH [endoplasmic reticulum]. Phosphatidylethanolamine N-Methyltransferase (No1), encoded by PEMT.
- H2O + PC-LD pool -> pmet_HMR_8525 in the endoplasmic reticulum. (arm), encoded by PLD1 or PLD3 or PLD2.
- 0.00029869 prot_Q13393 [extracellular] + pmet_HMR_8525 [endoplasmic reticulum] -> choline [endoplasmic reticulum] + H+ [endoplasmic reticulum] + phosphatidate-LD-PC pool [endoplasmic reticulum]. (No1), encoded by PLD1.
- 0.00029869 prot_Q8IV08 [extracellular] + pmet_HMR_8525 [endoplasmic reticulum] -> choline [endoplasmic reticulum] + H+ [endoplasmic reticulum] + phosphatidate-LD-PC pool [endoplasmic reticulum]. (No2), encoded by PLD3.
- 0.00029869 prot_O14939 [extracellular] + pmet_HMR_8525 [endoplasmic reticulum] -> choline [endoplasmic reticulum] + H+ [endoplasmic reticulum] + phosphatidate-LD-PC pool [endoplasmic reticulum]. (No3), encoded by PLD2.
- H+ [mitochondria] + PS-LD pool [mitochondria] + 0.0052083 prot_Q9UG56 [extracellular] -> CO2 [mitochondria] + PE-LD pool [mitochondria]. Phosphatidylserine Decarboxylase (No1), encoded by PISD.
- PE-LD pool [mitochondria] + 3 SAM [mitochondria] + 9.7012e-06 prot_Q9UBM1 [extracellular] -> 3 H+ [mitochondria] + 3 SAH [mitochondria] + PC-LD pool [mitochondria]. Phosphatidylethanolamine N-Methyltransferase (No1), encoded by PEMT.
- H2O [mitochondria] + PC-LD pool [mitochondria] + 0.00029869 prot_Q13393 [extracellular] -> choline [mitochondria] + H+ [mitochondria] + phosphatidate-LD-PC pool [mitochondria]. Choline Phosphatase (No1), encoded by PLD1.
- alkyl-glycerone-3-phosphate [cytosol] + H+ [cytosol] + NADPH [cytosol] + 4.2735e-05 prot_P14550 [extracellular] -> NADP+ [cytosol] + 1-Alkyl-Sn-Glycerol 3-Phosphate [cytosol]. Alcohol Dehydrogenase (NADP+) (No1), encoded by AKR1A1.
- 1-acylglycerol-3P pool + acyl-CoA pool -> pmet_HMR_0589 in the cytosol. (arm), encoded by ABHD5 or AGPAT4 or MBOAT2 or AGPAT5 or AGPAT3 or AGPAT2 or MBOAT1 or LCLAT1 or AGPAT1.
- 1.4172e-07 prot_Q8WTS1 [extracellular] + pmet_HMR_0589 [cytosol] -> CoA [cytosol] + phosphatidate-LD-PC pool [cytosol]. (No1), encoded by ABHD5.
- 1.4172e-07 prot_Q9NRZ5 [extracellular] + pmet_HMR_0589 [cytosol] -> CoA [cytosol] + phosphatidate-LD-PC pool [cytosol]. (No2), encoded by AGPAT4.
- 1.4172e-07 prot_Q6ZWT7 [extracellular] + pmet_HMR_0589 [cytosol] -> CoA [cytosol] + phosphatidate-LD-PC pool [cytosol]. (No3), encoded by MBOAT2.
- 1.4172e-07 prot_Q9NUQ2 [extracellular] + pmet_HMR_0589 [cytosol] -> CoA [cytosol] + phosphatidate-LD-PC pool [cytosol]. (No4), encoded by AGPAT5.
- 1.4172e-07 prot_Q9NRZ7 [extracellular] + pmet_HMR_0589 [cytosol] -> CoA [cytosol] + phosphatidate-LD-PC pool [cytosol]. (No5), encoded by AGPAT3.
- 1.4172e-07 prot_O15120 [extracellular] + pmet_HMR_0589 [cytosol] -> CoA [cytosol] + phosphatidate-LD-PC pool [cytosol]. (No6), encoded by AGPAT2.
- 1.4172e-07 prot_Q6ZNC8 [extracellular] + pmet_HMR_0589 [cytosol] -> CoA [cytosol] + phosphatidate-LD-PC pool [cytosol]. (No7), encoded by MBOAT1.
- 1.4172e-07 prot_Q6UWP7 [extracellular] + pmet_HMR_0589 [cytosol] -> CoA [cytosol] + phosphatidate-LD-PC pool [cytosol]. (No8), encoded by LCLAT1.
- 1.4172e-07 prot_Q99943 [extracellular] + pmet_HMR_0589 [cytosol] -> CoA [cytosol] + phosphatidate-LD-PC pool [cytosol]. (No9), encoded by AGPAT1.
- 1-acylglycerol-3P pool + acyl-CoA pool -> pmet_HMR_0590 in the cytosol. (arm), encoded by ABHD5 or AGPAT4 or MBOAT2 or AGPAT5 or AGPAT3 or AGPAT2 or MBOAT1 or LCLAT1 or AGPAT1.
- 1.4172e-07 prot_Q8WTS1 [extracellular] + pmet_HMR_0590 [cytosol] -> CoA [cytosol] + phosphatidate-LD-PE pool [cytosol]. (No1), encoded by ABHD5.
- 1.4172e-07 prot_Q9NRZ5 [extracellular] + pmet_HMR_0590 [cytosol] -> CoA [cytosol] + phosphatidate-LD-PE pool [cytosol]. (No2), encoded by AGPAT4.
- 1.4172e-07 prot_Q6ZWT7 [extracellular] + pmet_HMR_0590 [cytosol] -> CoA [cytosol] + phosphatidate-LD-PE pool [cytosol]. (No3), encoded by MBOAT2.
- 1.4172e-07 prot_Q9NUQ2 [extracellular] + pmet_HMR_0590 [cytosol] -> CoA [cytosol] + phosphatidate-LD-PE pool [cytosol]. (No4), encoded by AGPAT5.
- 1.4172e-07 prot_Q9NRZ7 [extracellular] + pmet_HMR_0590 [cytosol] -> CoA [cytosol] + phosphatidate-LD-PE pool [cytosol]. (No5), encoded by AGPAT3.
- 1.4172e-07 prot_O15120 [extracellular] + pmet_HMR_0590 [cytosol] -> CoA [cytosol] + phosphatidate-LD-PE pool [cytosol]. (No6), encoded by AGPAT2.
- 1.4172e-07 prot_Q6ZNC8 [extracellular] + pmet_HMR_0590 [cytosol] -> CoA [cytosol] + phosphatidate-LD-PE pool [cytosol]. (No7), encoded by MBOAT1.
- 1.4172e-07 prot_Q6UWP7 [extracellular] + pmet_HMR_0590 [cytosol] -> CoA [cytosol] + phosphatidate-LD-PE pool [cytosol]. (No8), encoded by LCLAT1.
- 1.4172e-07 prot_Q99943 [extracellular] + pmet_HMR_0590 [cytosol] -> CoA [cytosol] + phosphatidate-LD-PE pool [cytosol]. (No9), encoded by AGPAT1.
- 1-acylglycerol-3P pool + acyl-CoA pool -> pmet_HMR_0591 in the cytosol. (arm), encoded by ABHD5 or AGPAT4 or MBOAT2 or AGPAT5 or AGPAT3 or AGPAT2 or MBOAT1 or LCLAT1 or AGPAT1.
- 1.4172e-07 prot_Q8WTS1 [extracellular] + pmet_HMR_0591 [cytosol] -> CoA [cytosol] + phosphatidate-LD-PS pool [cytosol]. (No1), encoded by ABHD5.
- 1.4172e-07 prot_Q9NRZ5 [extracellular] + pmet_HMR_0591 [cytosol] -> CoA [cytosol] + phosphatidate-LD-PS pool [cytosol]. (No2), encoded by AGPAT4.
- 1.4172e-07 prot_Q6ZWT7 [extracellular] + pmet_HMR_0591 [cytosol] -> CoA [cytosol] + phosphatidate-LD-PS pool [cytosol]. (No3), encoded by MBOAT2.
- 1.4172e-07 prot_Q9NUQ2 [extracellular] + pmet_HMR_0591 [cytosol] -> CoA [cytosol] + phosphatidate-LD-PS pool [cytosol]. (No4), encoded by AGPAT5.
- 1.4172e-07 prot_Q9NRZ7 [extracellular] + pmet_HMR_0591 [cytosol] -> CoA [cytosol] + phosphatidate-LD-PS pool [cytosol]. (No5), encoded by AGPAT3.
- 1.4172e-07 prot_O15120 [extracellular] + pmet_HMR_0591 [cytosol] -> CoA [cytosol] + phosphatidate-LD-PS pool [cytosol]. (No6), encoded by AGPAT2.
- 1.4172e-07 prot_Q6ZNC8 [extracellular] + pmet_HMR_0591 [cytosol] -> CoA [cytosol] + phosphatidate-LD-PS pool [cytosol]. (No7), encoded by MBOAT1.
- 1.4172e-07 prot_Q6UWP7 [extracellular] + pmet_HMR_0591 [cytosol] -> CoA [cytosol] + phosphatidate-LD-PS pool [cytosol]. (No8), encoded by LCLAT1.
- 1.4172e-07 prot_Q99943 [extracellular] + pmet_HMR_0591 [cytosol] -> CoA [cytosol] + phosphatidate-LD-PS pool [cytosol]. (No9), encoded by AGPAT1.
- 1-acylglycerol-3P pool + acyl-CoA pool -> pmet_HMR_0592 in the cytosol. (arm), encoded by ABHD5 or AGPAT4 or MBOAT2 or AGPAT5 or AGPAT3 or AGPAT2 or MBOAT1 or LCLAT1 or AGPAT1.
- 1.4172e-07 prot_Q8WTS1 [extracellular] + pmet_HMR_0592 [cytosol] -> CoA [cytosol] + phosphatidate-LD-PI pool [cytosol]. (No1), encoded by ABHD5.
- H2O + phosphatidate-LD-PI pool -> pmet_HMR_0600 in the cytosol. (arm), encoded by PLPP1 or LPIN2 or PLPPR2 or LPIN1 or PLPP5.
- 7.8468e-07 prot_O14494 [extracellular] + pmet_HMR_0600 [cytosol] -> 1,2-diacylglycerol-LD-PI pool [cytosol] + Pi [cytosol]. (No1), encoded by PLPP1.
- 7.8468e-07 prot_Q92539 [extracellular] + pmet_HMR_0600 [cytosol] -> 1,2-diacylglycerol-LD-PI pool [cytosol] + Pi [cytosol]. (No2), encoded by LPIN2.
- 7.8468e-07 prot_Q96GM1 [extracellular] + pmet_HMR_0600 [cytosol] -> 1,2-diacylglycerol-LD-PI pool [cytosol] + Pi [cytosol]. (No3), encoded by PLPPR2.
- 7.8468e-07 prot_Q14693 [extracellular] + pmet_HMR_0600 [cytosol] -> 1,2-diacylglycerol-LD-PI pool [cytosol] + Pi [cytosol]. (No4), encoded by LPIN1.
- 7.8468e-07 prot_Q8NEB5 [extracellular] + pmet_HMR_0600 [cytosol] -> 1,2-diacylglycerol-LD-PI pool [cytosol] + Pi [cytosol]. (No5), encoded by PLPP5.
- CTP + H+ + phosphatidate-LD-PI pool -> pmet_CDS in the cytosol. Phosphatidate Cytidylyltransferase (arm), encoded by CDS2 or CDS1.
- 3.1141e-05 prot_O95674 [extracellular] + pmet_CDS [cytosol] -> CDP-diacylglycerol-LD-PI pool [cytosol] + PPi [cytosol]. Phosphatidate Cytidylyltransferase (No1), encoded by CDS2.
- CDP-diacylglycerol-LD-PI pool + PPi -> pmet_HMR_0607 in the cytosol. (arm), encoded by CDS2 or CDS1.
- 3.4722e-05 prot_O95674 [extracellular] + pmet_HMR_0607 [cytosol] -> CTP [cytosol] + H+ [cytosol] + phosphatidate-LD-PI pool [cytosol]. (No1), encoded by CDS2.
- CTP + H+ + phosphatidate-LD-PI pool -> pmet_HMR_0607_REV in the cytosol. (reversible) (arm), encoded by CDS2 or CDS1.
- 3.1141e-05 prot_O95674 [extracellular] + pmet_HMR_0607_REV [cytosol] -> CDP-diacylglycerol-LD-PI pool [cytosol] + PPi [cytosol]. (reversible) (No1), encoded by CDS2.
- CDP-diacylglycerol-LD-PI pool [cytosol] + inositol [cytosol] + 2.0425e-05 prot_O14735 [extracellular] -> CMP [cytosol] + H+ [cytosol] + PI pool [cytosol]. (No1), encoded by CDIPT.
- 3.1141e-05 prot_Q92903 [extracellular] + pmet_HMR_0607_REV [cytosol] -> CDP-diacylglycerol-LD-PI pool [cytosol] + PPi [cytosol]. (reversible) (No2), encoded by CDS1.
- 3.4722e-05 prot_Q92903 [extracellular] + pmet_HMR_0607 [cytosol] -> CTP [cytosol] + H+ [cytosol] + phosphatidate-LD-PI pool [cytosol]. (No2), encoded by CDS1.
- 3.1141e-05 prot_Q92903 [extracellular] + pmet_CDS [cytosol] -> CDP-diacylglycerol-LD-PI pool [cytosol] + PPi [cytosol]. Phosphatidate Cytidylyltransferase (No2), encoded by CDS1.
- 1.4172e-07 prot_Q9NRZ5 [extracellular] + pmet_HMR_0592 [cytosol] -> CoA [cytosol] + phosphatidate-LD-PI pool [cytosol]. (No2), encoded by AGPAT4.
- 1.4172e-07 prot_Q6ZWT7 [extracellular] + pmet_HMR_0592 [cytosol] -> CoA [cytosol] + phosphatidate-LD-PI pool [cytosol]. (No3), encoded by MBOAT2.
- 1.4172e-07 prot_Q9NUQ2 [extracellular] + pmet_HMR_0592 [cytosol] -> CoA [cytosol] + phosphatidate-LD-PI pool [cytosol]. (No4), encoded by AGPAT5.
- 1.4172e-07 prot_Q9NRZ7 [extracellular] + pmet_HMR_0592 [cytosol] -> CoA [cytosol] + phosphatidate-LD-PI pool [cytosol]. (No5), encoded by AGPAT3.
- 1.4172e-07 prot_O15120 [extracellular] + pmet_HMR_0592 [cytosol] -> CoA [cytosol] + phosphatidate-LD-PI pool [cytosol]. (No6), encoded by AGPAT2.
- 1.4172e-07 prot_Q6ZNC8 [extracellular] + pmet_HMR_0592 [cytosol] -> CoA [cytosol] + phosphatidate-LD-PI pool [cytosol]. (No7), encoded by MBOAT1.
- 1.4172e-07 prot_Q6UWP7 [extracellular] + pmet_HMR_0592 [cytosol] -> CoA [cytosol] + phosphatidate-LD-PI pool [cytosol]. (No8), encoded by LCLAT1.
- 1.4172e-07 prot_Q99943 [extracellular] + pmet_HMR_0592 [cytosol] -> CoA [cytosol] + phosphatidate-LD-PI pool [cytosol]. (No9), encoded by AGPAT1.
- 1-acylglycerol-3P pool + acyl-CoA pool -> pmet_HMR_0593 in the cytosol. (arm), encoded by ABHD5 or AGPAT4 or MBOAT2 or AGPAT5 or AGPAT3 or AGPAT2 or MBOAT1 or LCLAT1 or AGPAT1.
- 1.4172e-07 prot_Q8WTS1 [extracellular] + pmet_HMR_0593 [cytosol] -> CoA [cytosol] + phosphatidate-LD-SM pool [cytosol]. (No1), encoded by ABHD5.
- H2O + phosphatidate-LD-SM pool -> pmet_HMR_0601 in the cytosol. (arm), encoded by PLPP1 or LPIN2 or PLPPR2 or LPIN1 or PLPP5.
- 7.8468e-07 prot_O14494 [extracellular] + pmet_HMR_0601 [cytosol] -> 1,2-diacylglycerol-LD-SM pool [cytosol] + Pi [cytosol]. (No1), encoded by PLPP1.
- 7.8468e-07 prot_Q92539 [extracellular] + pmet_HMR_0601 [cytosol] -> 1,2-diacylglycerol-LD-SM pool [cytosol] + Pi [cytosol]. (No2), encoded by LPIN2.
- 7.8468e-07 prot_Q96GM1 [extracellular] + pmet_HMR_0601 [cytosol] -> 1,2-diacylglycerol-LD-SM pool [cytosol] + Pi [cytosol]. (No3), encoded by PLPPR2.
- 7.8468e-07 prot_Q14693 [extracellular] + pmet_HMR_0601 [cytosol] -> 1,2-diacylglycerol-LD-SM pool [cytosol] + Pi [cytosol]. (No4), encoded by LPIN1.
- 7.8468e-07 prot_Q8NEB5 [extracellular] + pmet_HMR_0601 [cytosol] -> 1,2-diacylglycerol-LD-SM pool [cytosol] + Pi [cytosol]. (No5), encoded by PLPP5.
- 1.4172e-07 prot_Q9NRZ5 [extracellular] + pmet_HMR_0593 [cytosol] -> CoA [cytosol] + phosphatidate-LD-SM pool [cytosol]. (No2), encoded by AGPAT4.
- 1.4172e-07 prot_Q6ZWT7 [extracellular] + pmet_HMR_0593 [cytosol] -> CoA [cytosol] + phosphatidate-LD-SM pool [cytosol]. (No3), encoded by MBOAT2.
- 1.4172e-07 prot_Q9NUQ2 [extracellular] + pmet_HMR_0593 [cytosol] -> CoA [cytosol] + phosphatidate-LD-SM pool [cytosol]. (No4), encoded by AGPAT5.
- 1.4172e-07 prot_Q9NRZ7 [extracellular] + pmet_HMR_0593 [cytosol] -> CoA [cytosol] + phosphatidate-LD-SM pool [cytosol]. (No5), encoded by AGPAT3.
- 1.4172e-07 prot_O15120 [extracellular] + pmet_HMR_0593 [cytosol] -> CoA [cytosol] + phosphatidate-LD-SM pool [cytosol]. (No6), encoded by AGPAT2.
- 1.4172e-07 prot_Q6ZNC8 [extracellular] + pmet_HMR_0593 [cytosol] -> CoA [cytosol] + phosphatidate-LD-SM pool [cytosol]. (No7), encoded by MBOAT1.
- 1.4172e-07 prot_Q6UWP7 [extracellular] + pmet_HMR_0593 [cytosol] -> CoA [cytosol] + phosphatidate-LD-SM pool [cytosol]. (No8), encoded by LCLAT1.
- 1.4172e-07 prot_Q99943 [extracellular] + pmet_HMR_0593 [cytosol] -> CoA [cytosol] + phosphatidate-LD-SM pool [cytosol]. (No9), encoded by AGPAT1.
- NADP+ [cytosol] + 1-acylglycerol-3P pool [cytosol] + 2.0839e-07 prot_P14550 [extracellular] -> acylglycerone-phosphate [cytosol] + H+ [cytosol] + NADPH [cytosol]. (No1), encoded by AKR1A1.
- acylglycerone-phosphate [cytosol] + H+ [cytosol] + NADPH [cytosol] + 4.2735e-05 prot_P14550 [extracellular] -> NADP+ [cytosol] + 1-acylglycerol-3P pool [cytosol]. (reversible) (No1), encoded by AKR1A1.
- 2-acetyl-1-alkyl-sn-glycero-3-phosphocholine + H2O -> pmet_HMR_7611 in the cytosol. (arm), encoded by PAFAH1B1 or PAFAH1B3 or PAFAH2 or PAFAH1B2.
- pmet_HMR_7611 [cytosol] + 7.5075e-06 prot_P43034 [extracellular] -> 1-organyl-2-lyso-sn-glycero-3-phosphocholine [cytosol] + acetate [cytosol] + H+ [cytosol]. (No1), encoded by PAFAH1B1.
- 1-organyl-2-lyso-sn-glycero-3-phosphocholine [cytosol] + acetyl-CoA [cytosol] + 0.00038389 prot_Q8NF37 [extracellular] -> 2-acetyl-1-alkyl-sn-glycero-3-phosphocholine [cytosol] + CoA [cytosol]. (No1), encoded by LPCAT1.
- 2-acetyl-1-alkyl-sn-glycero-3-phosphocholine + H2O -> pmet_HMR_8518 in the cytosol. (arm), encoded by PAFAH1B1 or PAFAH1B3 or PAFAH2 or PAFAH1B2.
- 7.5075e-06 prot_P43034 [extracellular] + pmet_HMR_8518 [cytosol] -> 1-alkyl-2-lysoglycerol-3-phosphocholine [cytosol] + acetate [cytosol] + H+ [cytosol]. (No1), encoded by PAFAH1B1.
- 1-alkyl-2-lysoglycerol-3-phosphocholine + acetyl-CoA -> pmet_HMR_8521 in the cytosol. (arm), encoded by LPCAT1 or LPCAT4.
- 0.00038389 prot_Q8NF37 [extracellular] + pmet_HMR_8521 [cytosol] -> 2-acetyl-1-alkyl-sn-glycero-3-phosphocholine [cytosol] + CoA [cytosol]. (No1), encoded by LPCAT1.
- 0.00038389 prot_Q643R3 [extracellular] + pmet_HMR_8521 [cytosol] -> 2-acetyl-1-alkyl-sn-glycero-3-phosphocholine [cytosol] + CoA [cytosol]. (No2), encoded by LPCAT4.
- 7.5075e-06 prot_Q15102 [extracellular] + pmet_HMR_8518 [cytosol] -> 1-alkyl-2-lysoglycerol-3-phosphocholine [cytosol] + acetate [cytosol] + H+ [cytosol]. (No2), encoded by PAFAH1B3.
- 7.5075e-06 prot_Q99487 [extracellular] + pmet_HMR_8518 [cytosol] -> 1-alkyl-2-lysoglycerol-3-phosphocholine [cytosol] + acetate [cytosol] + H+ [cytosol]. (No3), encoded by PAFAH2.
- 7.5075e-06 prot_P68402 [extracellular] + pmet_HMR_8518 [cytosol] -> 1-alkyl-2-lysoglycerol-3-phosphocholine [cytosol] + acetate [cytosol] + H+ [cytosol]. (No4), encoded by PAFAH1B2.
- pmet_HMR_7611 [cytosol] + 7.5075e-06 prot_Q15102 [extracellular] -> 1-organyl-2-lyso-sn-glycero-3-phosphocholine [cytosol] + acetate [cytosol] + H+ [cytosol]. (No2), encoded by PAFAH1B3.
- pmet_HMR_7611 [cytosol] + 7.5075e-06 prot_Q99487 [extracellular] -> 1-organyl-2-lyso-sn-glycero-3-phosphocholine [cytosol] + acetate [cytosol] + H+ [cytosol]. (No3), encoded by PAFAH2.
- pmet_HMR_7611 [cytosol] + 7.5075e-06 prot_P68402 [extracellular] -> 1-organyl-2-lyso-sn-glycero-3-phosphocholine [cytosol] + acetate [cytosol] + H+ [cytosol]. (No4), encoded by PAFAH1B2.
- 1,2-diacylglycerol-LD-TAG pool [nucleus] + ATP [nucleus] + 1.2077e-05 prot_Q13574 [extracellular] -> ADP [nucleus] + H+ [nucleus] + phosphatidate-LD-TAG pool [nucleus]. Diacylglycerol Phosphate Kinase (Homo Sapiens) (No1), encoded by DGKZ.
- ADP [nucleus] + H+ [nucleus] + phosphatidate-LD-TAG pool [nucleus] + 1.2077e-05 prot_Q13574 [extracellular] -> 1,2-diacylglycerol-LD-TAG pool [nucleus] + ATP [nucleus]. Diacylglycerol Phosphate Kinase (Homo Sapiens) (reversible) (No1), encoded by DGKZ.